# Ribosome - Bacillus anthracis Ames Ancestor
KEGG pathway bar03010
Organism: Bacillus anthracis Ames Ancestor (Prokaryotes > Bacteria > Bacilli > Bacillus)
Projected from a reference pathway through KEGG orthologs, so not all of it need apply to this organism.
Class: Genetic Information Processing > Translation

Genes:
- rpsA (GBAA_1519): ribosomal protein S1 [K02945]
- rpsB (GBAA_3965): ribosomal protein S2 [K02967]
- rpsC (GBAA_0116): ribosomal protein S3 [K02982]
- rpsD (GBAA_4908): ribosomal protein S4 [K02986]
- rpsE (GBAA_0127): ribosomal protein S5 [K02988]
- rpsF (GBAA_5723): ribosomal protein S6 [K02990]
- rpsG (GBAA_0106): ribosomal protein S7 [K02992]
- rpsH (GBAA_0124): ribosomal protein S8 [K02994]
- rpsI (GBAA_0144): ribosomal protein S9 [K02996]
- rpsJ (GBAA_0109): ribosomal protein S10 [K02946]
- rpsK (GBAA_0136): ribosomal protein S11 [K02948]
- rpsL (GBAA_0105): ribosomal protein S12 [K02950]
- rpsM (GBAA_0135): ribosomal protein S13 [K02952]
- rpsN (GBAA_0123): ribosomal protein S14 [K02954]
- rpsO (GBAA_3945): ribosomal protein S15 [K02956]
- rpsP (GBAA_3982): ribosomal protein S16 [K02959]
- rpsQ (GBAA_0119): ribosomal protein S17 [K02961]
- rpsR (GBAA_5721): ribosomal protein S18 [K02963]
- rpsS (GBAA_0114): ribosomal protein S19 [K02965]
- rpsT (GBAA_4547): ribosomal protein S20 [K02968]
- rpsU (GBAA_4534): ribosomal protein S21 [K02970]
- rplA (GBAA_0098): ribosomal protein L1 [K02863]
- rplB (GBAA_0113): ribosomal protein L2 [K02886]
- rplC (GBAA_0110): ribosomal protein L3 [K02906]
- rplD (GBAA_0111): ribosomal protein L4 [K02926]
- rplE (GBAA_0122): ribosomal protein L5 [K02931]
- rplF (GBAA_0125): ribosomal protein L6 [K02933]
- rplL (GBAA_0100): ribosomal protein L7/L12 [K02935]
- rplI (GBAA_5718): ribosomal protein L9 [K02939]
- rplJ (GBAA_0099): ribosomal protein L10 [K02864]
- rplK (GBAA_0097): ribosomal protein L11 [K02867]
- rplM (GBAA_0143): ribosomal protein L13 [K02871]
- rplN (GBAA_0120): ribosomal protein L14 [K02874]
- rplO (GBAA_0129): ribosomal protein L15 [K02876]
- rplP (GBAA_0117): ribosomal protein L16 [K02878]
- rplQ (GBAA_0138): ribosomal protein L17 [K02879]
- rplR (GBAA_0126): ribosomal protein L18 [K02881]
- rplS (GBAA_3978): ribosomal protein L19 [K02884]
- rplT (GBAA_4817): ribosomal protein L20 [K02887]
- rplU (GBAA_4676): ribosomal protein L21 [K02888]
- rplV (GBAA_0115): ribosomal protein L22 [K02890]
- rplW (GBAA_0112): ribosomal protein L23 [K02892]
- rplX (GBAA_0121): ribosomal protein L24 [K02895]
- rpmA (GBAA_4674): ribosomal protein L27 [K02899]
- rpmB (GBAA_3996): ribosomal protein L28 [K02902]
- rpmC (GBAA_0118): ribosomal protein L29 [K02904]
- rpmD (GBAA_0128): ribosomal protein L30 [K02907]
- rpmE (GBAA_5574): ribosomal protein L31 [K02909]
- rpmF (GBAA_4062): ribosomal protein L32 [K02911]
- rpmG1 (GBAA_0094): ribosomal protein L33 [K02913]
- rpmG2 (GBAA_4490): ribosomal protein L33 [K02913]
- rpmG3 (GBAA_4570): ribosomal protein L33 [K02913]
- rpmH (GBAA_5738): ribosomal protein L34 [K02914]
- rpmI (GBAA_4818): ribosomal protein L35 [K02916]
- rpmJ (GBAA_0134): ribosomal protein L36 [K02919]
- GBAA_0104: ribosomal protein L7A family [K07590]
- rrsA (GBAA_5958): 16S ribosomal RNA [K01977]
- rrsK (GBAA_5990): 16S ribosomal RNA [K01977]
- rrsJ (GBAA_5985): 16S ribosomal RNA [K01977]
- rrsH (GBAA_5979): 16S ribosomal RNA [K01977]
- rrsG (GBAA_5976): 16S ribosomal RNA [K01977]
- rrsC (GBAA_5964): 16S ribosomal RNA [K01977]
- rrsF (GBAA_5973): 16S ribosomal RNA [K01977]
- rrsB (GBAA_5961): 16S ribosomal RNA [K01977]
- rrsE (GBAA_5970): 16S ribosomal RNA [K01977]
- rrsD (GBAA_5967): 16S ribosomal RNA [K01977]
- rrsI (GBAA_5982): 16S ribosomal RNA [K01977]
- rrlA (GBAA_5959): 23S ribosomal RNA [K01980]
- rrlB (GBAA_5962): 23S ribosomal RNA [K01980]
- rrlK (GBAA_5989): 23S ribosomal RNA [K01980]
- rrlH (GBAA_5980): 23S ribosomal RNA [K01980]
- rrlE (GBAA_5971): 23S ribosomal RNA [K01980]
- rrlD (GBAA_5968): 23S ribosomal RNA [K01980]
- rrlF (GBAA_5974): 23S ribosomal RNA [K01980]
- rrlC (GBAA_5965): 23S ribosomal RNA [K01980]
- rrlJ (GBAA_5986): 23S ribosomal RNA [K01980]
- rrlG (GBAA_5977): 23S ribosomal RNA [K01980]
- rrlI (GBAA_5983): 23S ribosomal RNA [K01980]
- rrfJ (GBAA_5987): 5S ribosomal RNA [K01985]
- rrfK (GBAA_5988): 5S ribosomal RNA [K01985]
- rrfD (GBAA_5969): 5S ribosomal RNA [K01985]
- rrfI (GBAA_5984): 5S ribosomal RNA [K01985]
- rrfC (GBAA_5966): 5S ribosomal RNA [K01985]
- rrfF (GBAA_5975): 5S ribosomal RNA [K01985]
- rrfB (GBAA_5963): 5S ribosomal RNA [K01985]
- rrfG (GBAA_5978): 5S ribosomal RNA [K01985]
- rrfA (GBAA_5960): 5S ribosomal RNA [K01985]
- rrfE (GBAA_5972): 5S ribosomal RNA [K01985]
- rrfH (GBAA_5981): 5S ribosomal RNA [K01985]
